One subsystem of Lactobacillus reuteri strain 114q (Tjmoutinho/Lactobacillus), a genome-scale metabolic model of Limosilactobacillus reuteri: 8 reactions and 16 genes.
The model file names no subsystems; reactions are grouped by the subsystem or pathway that their identifiers have in BiGG, VMH, KEGG or MetaCyc, so a group may be only a fragment of its pathway.

reaction | equation | compartment | EC | gene rule | PMID
(R)-Lactate:ferricytochrome-c 2-oxidoreductase | 2 Cytochrome c3+ + D-Lactate ⇌ Pyruvate + 2 H+ + 2 Cytochrome c2+ | cytosol | 1.1.2.4 | 1598_._327_._peg_._1913 or 1598_._327_._peg_._386 or 1598_._327_._peg_._443 or 1598_._327_._peg_._912 | -
(R)-Lactate:NAD+ oxidoreductase | NAD + D-Lactate ⇌ NADH + Pyruvate + H+ | cytosol | 1.1.1.28 | (1598_._327_._peg_._1913 or 1598_._327_._peg_._386 or 1598_._327_._peg_._443 or 1598_._327_._peg_._912) or (1598_._327_._peg_._1913 or 1598_._327_._peg_._386 or 1598_._327_._peg_._443 or 1598_._327_._peg_._912) | -
(S)-Lactate:ferricytochrome-c 2-oxidoreductase | 2 Cytochrome c3+ + L-Lactate ⇌ Pyruvate + 2 H+ + 2 Cytochrome c2+ | cytosol | 1.1.2.3 | 1598_._327_._peg_._119 or 1598_._327_._peg_._1205 or 1598_._327_._peg_._1303 or 1598_._327_._peg_._1628 or 1598_._327_._peg_._2123 or 1598_._327_._peg_._49 or 1598_._327_._peg_._886 | -
oxaloacetate carboxy-lyase (pyruvate-forming) | Oxaloacetate + H+ → CO2 + Pyruvate | cytosol | 1.1.1.38, 1.1.1.40, 4.1.1.112 | 1598_._327_._peg_._2130 | -
(S)-malate:NAD+ oxidoreductase (decarboxylating) | NAD + L-Malate → NADH + CO2 + Pyruvate | cytosol | 1.1.1.38, 1.1.1.39 | 1598_._327_._peg_._122 | -
diphosphate:acetate phosphotransferase | PPi + Acetate ⇌ Phosphate + Acetylphosphate | cytosol | 2.7.2.12 | 1598_._327_._peg_._1789 | -
(S)-Malate:NADP+ oxidoreductase(oxaloacetate-decarboxylating) | NADP + L-Malate → NADPH + CO2 + Pyruvate | cytosol | 1.1.1.40 | 1598_._327_._peg_._116 | -
(S)-lactate acetaldehyde-lyase (formate-forming) | L-Lactate ⇌ Formate + Acetaldehyde | cytosol | 4.1.2.36 | 1598_._327_._peg_._2056 | -

Genes: 1598_._327_._peg_._1913, 1598_._327_._peg_._386, 1598_._327_._peg_._443, 1598_._327_._peg_._912, 1598_._327_._peg_._2130, 1598_._327_._peg_._119, 1598_._327_._peg_._1205, 1598_._327_._peg_._1303, 1598_._327_._peg_._1628, 1598_._327_._peg_._2123, 1598_._327_._peg_._49, 1598_._327_._peg_._886, 1598_._327_._peg_._122, 1598_._327_._peg_._1789, 1598_._327_._peg_._116, 1598_._327_._peg_._2056

Subsystem: Pyruvate metabolism